One subsystem of AGORA2 Escherichia coli H299, a genome-scale metabolic model of Escherichia coli H299, version 2.01: 29 reactions and 34 genes.

- chorismate + L-glutamine -> 4-amino-4-deoxychorismate + L-glutamate in the cytosol. 4-amino-4-deoxychorismate synthase (EC 2.6.1.85), encoded by 656393.3.2609_22.peg or 656393.3.4410_21.peg.
- 4-amino-4-deoxychorismate -> 4-Aminobenzoate + H+ + Pyruvate in the cytosol. 4-aminobenzoate synthase (EC 4.1.3.38), encoded by 656393.3.1871.peg.
- 2-Amino-4-hydroxy-6-hydroxymethyl-7,8-dihydropteridine + 4-Aminobenzoate -> Dihydropteroate + H2O in the cytosol. dihydropteroate synthase (EC 2.5.1.15), encoded by (WP_000764731.1 or ECOG_RS05735) or WP_000445215.1.
- ATP + Dihydropteroate + L-glutamate -> ADP + 7,8-Dihydrofolate + H+ + phosphate in the cytosol. dihydrofolate synthase (EC 6.3.2.12), encoded by 656393.3.3349_11_19.peg.
- 7,8-Dihydrofolate + NADP+ <-> Folate + NADPH in the cytosol. dihydrofolate reductase (EC 1.5.1.3), encoded by ECOG_RS13880 or (WP_000624375.1 or ECOG_RS24255 or ECOG_RS21515).
- 7,8-Dihydrofolate + H+ + NADPH <-> NADP+ + 5,6,7,8-Tetrahydrofolate in the cytosol. Dihydrofolate Reductase (EC 1.5.1.3), encoded by 656393.3.6_12.peg or 656393.3.659_12.peg.
- 5-formyltetrahydrofolate(2-) + L-glutamate <-> H+ + N-Formyl-L-glutamate + 5,6,7,8-Tetrahydrofolate in the cytosol. 5-Formyltetrahydrofolate:L-glutamate N-formiminotransferase, encoded by WP_000004420.1 or ECOG_RS05235.
- ATP + L-glutamate + 5,6,7,8-Tetrahydrofolate -> ADP + H+ + phosphate + Tetrahydrofolyl-[Glu](2) in the cytosol. TetrahydrofolateL-glutamate gamma-ligase (ADP-forming) (EC 6.3.2.17), encoded by 656393.3.3349_11_19.peg.
- 5-Formiminotetrahydrofolate + L-glutamate <-> N-Formimidoyl-L-glutamate + H+ + 5,6,7,8-Tetrahydrofolate in the cytosol. Glutamate formiminotransferase (EC 2.1.2.5) @ Glutamate formyltransferase, encoded by ECOG_RS05235 or WP_000004420.1.
- Glycine + NAD+ + 5,6,7,8-Tetrahydrofolate -> CO2 + 5,10-Methylenetetrahydrofolate + NADH + Ammonium in the cytosol. Glycine Cleavage System (EC 2.1.2.10), encoded by WP_001028626.1 or ECOG_RS09010.
- 5-Methyltetrahydrofolate + NADP+ <-> 2 H+ + 5,10-Methylenetetrahydrofolate + NADPH in the cytosol. methylenetetrahydrofolate reductase NADPH2 (EC 1.5.1.20), encoded by ECOG_RS01590 or WP_000007516.1.
- 5,10-Methylenetetrahydrofolate + NADP+ <-> 5,10-Methenyltetrahydrofolate + NADPH in the cytosol. Methylenetetrahydrofolate Dehydrogenase (NADP) (EC 1.5.1.5), encoded by ECOG_RS19255 and ECOG_RS19255.
- 5-formyltetrahydrofolate(2-) + H+ <-> H2O + 5,10-Methenyltetrahydrofolate in the cytosol. aminomethyltransferase, encoded by ECOG_RS09010 or WP_001028626.1.
- H2O + 5,10-Methenyltetrahydrofolate <-> 10-Formyltetrahydrofolate + H+ in the cytosol. Methenyltetrahydrofolate Cyclohydrolase (EC 3.5.4.9), encoded by ECOG_RS19255 and ECOG_RS19255.
- 10-Formyltetrahydrofolate + ATP + 4 L-glutamate -> 10-formyltetrahydrofolate-[Glu](5) + ADP + 3 H2O + H+ + phosphate in the cytosol. Folylpolyglutamate Synthetase (10Fthf) (EC 6.3.2.17), encoded by ECOG_RS09775 and ECOG_RS09775.
- 10-Formyltetrahydrofolate + H2O -> Formate + H+ + 5,6,7,8-Tetrahydrofolate in the cytosol. formyltetrahydrofolate deformylase (EC 3.5.1.10), encoded by WP_000555858.1 or ECOG_RS15625.
- N2-Formyl-N1-(5-phospho-D-ribosyl)glycinamide + 2 H+ + 5,6,7,8-Tetrahydrofolate <-> N1-(5-Phospho-D-ribosyl)glycinamide + H2O + 5,10-Methenyltetrahydrofolate in the cytosol. rxn03005, encoded by ECOG_RS09010 or WP_001028626.1.
- 2-Amino-4-hydroxy-6-hydroxymethyl-7,8-dihydropteridine diphosphate + 4-Aminobenzoate -> Dihydropteroate + Diphosphate in the cytosol. dihydropteroate synthase (EC 2.5.1.15), encoded by 656393.3.4228.peg.
- 7,8-dihydroneopterin 3-triphosphate(4-) + 3 H2O -> Dihydroneopterin + 2 H+ + 3 phosphate in the cytosol. alkaline phosphatase (Dihydroneopterin) (EC 3.1.3.1), encoded by ECOG_RS19955 or WP_000814389.1.
- Dihydroneopterin -> 2-Amino-4-hydroxy-6-hydroxymethyl-7,8-dihydropteridine + glycolaldehyde in the cytosol. dihydroneopterin aldolase (EC 4.1.2.25), encoded by 656393.3.4109_7.peg.
- 2-Amino-4-hydroxy-6-hydroxymethyl-7,8-dihydropteridine + ATP -> 2-Amino-4-hydroxy-6-hydroxymethyl-7,8-dihydropteridine diphosphate + AMP + H+ in the cytosol. 2-amino-4-hydroxy-6-hydroxymethyldihydropteridine diphosphokinase (EC 2.7.6.3), encoded by 656393.3.760.peg.
- meso-2,6-Diaminoheptanedioate + H2O + NADP+ <-> H+ + L-2-Amino-6-oxopimelate + NADPH + Ammonium in the cytosol. Meso-diaminopimelate D-dehydrogenase (EC 1.4.1.16), encoded by 656393.3.3865.peg.
- 7,8-dihydroneopterin 3-triphosphate(4-) + H2O -> Dihydroneopterin monophosphate + H+ + Diphosphate in the cytosol. Dihydroneopterin triphosphate pyrophosphatase (EC 3.6.1.-), no gene assigned.
- Dihydroneopterin monophosphate + H2O -> Dihydroneopterin + phosphate in the cytosol. Dihydroneopterin monophosphate dephosphorylase (EC 3.6.1.-), no gene assigned.
- 5-formyltetrahydrofolate(2-) + ATP -> ADP + 5,10-Methenyltetrahydrofolate + phosphate in the cytosol. 5-Formethyltetrahydrofolate Cyclo-Ligase (EC 6.3.3.2), encoded by WP_001318026.1 or ECOG_RS07105.
- GTP + H2O -> Formamidopyrimidine nucleoside triphosphate in the cytosol. GTP 7, 8-8, 9-Dihydrolase (EC 3.5.4.16), encoded by ECOG_RS10530 or (ECOG_RS03020 or WP_001065682.1).
- Formamidopyrimidine nucleoside triphosphate + H2O -> 2,5-Diaminopyrimidine nucleoside triphosphate + Formate + H+ in the cytosol. Formamidopyrimidine Nucleoside Triphosphate 7, 8-8, 9-Dihydrolase (EC 3.5.4.16), encoded by ECOG_RS10530 or (WP_001065682.1 or ECOG_RS03020).
- 2,5-Diaminopyrimidine nucleoside triphosphate -> 2,5-Diamino-6-(5-triphosphoryl-3,4-trihydroxy-2-oxopentyl)- amino-4-oxopyrimidine in the cytosol. GTP 7, 8-8, 9-Dihydrolase (EC 3.5.4.16), encoded by ECOG_RS10530 or (ECOG_RS03020 or WP_001065682.1).
- 7,8-dihydroneopterin 3-triphosphate(4-) + H2O -> 2,5-Diamino-6-(5-triphosphoryl-3,4-trihydroxy-2-oxopentyl)- amino-4-oxopyrimidine in the cytosol. 2-Amino-4-Hydroxy-6- (Erythro-1, 2, 3-Trihydroxypropyl) Dihydropteridine Triphosphate 7, 8-8, 9-Dihydrolase (EC 3.5.4.16), encoded by ECOG_RS10530 or (WP_001065682.1 or ECOG_RS03020).

Genes: WP_000004420.1, ECOG_RS05235, 656393.3.1871.peg, 656393.3.2609_22.peg, 656393.3.4410_21.peg, ECOG_RS19955, WP_000814389.1, 656393.3.3865.peg, ECOG_RS13880, WP_000624375.1, ECOG_RS24255, ECOG_RS21515, 656393.3.6_12.peg, 656393.3.659_12.peg, 656393.3.3349_11_19.peg, 656393.3.4109_7.peg, WP_000764731.1, ECOG_RS05735, WP_000445215.1, 656393.3.4228.peg, ECOG_RS09010, WP_001028626.1, ECOG_RS09775, WP_001318026.1, ECOG_RS07105, WP_000555858.1, ECOG_RS15625, 656393.3.760.peg, ECOG_RS01590, WP_000007516.1, ECOG_RS19255, ECOG_RS10530, ECOG_RS03020, WP_001065682.1

Subsystem: Folate metabolism